One subsystem of output_pathwaytools_HS (PaulineGHG/aucomana), a genome-scale metabolic model of an organism or community that the file does not name: 5 reactions and 4 genes.

1. arabinose 5-phosphate isomerase
   aldehydo-D-arabinose 5-phosphate <=> D-ribulose 5-phosphate  (cytosol)
   Genes: EcHS_A3390

2. RXN-16804
   aldehydo-D-arabinose 5-phosphate <=> D-arabinofuranose 5-phosphate  (cytosol)

3. 3-deoxy-8-phosphooctulonate synthase
   D-arabinofuranose 5-phosphate + phosphoenolpyruvate + H2O => 3-deoxy-D-manno-octulosonate 8-phosphate + phosphate  (cytosol)
   Genes: EcHS_A1320

4. 3-deoxy-manno-octulosonate-8-phosphatase
   3-deoxy-D-manno-octulosonate 8-phosphate + H2O => 3-deoxy-α-D-manno-2-octulosonate + phosphate  (cytosol)
   Genes: EcHS_A3391

5. 3-deoxy-D-manno-octulosonate cytidylyltransferase
   3-deoxy-α-D-manno-2-octulosonate + CTP => CMP-3-deoxy-β-D-manno-octulosonate + diphosphate  (cytosol)
   Genes: EcHS_A1025

Subsystem: CMP-3-deoxy-D-manno-octulosonate biosynthesis